Streptomycin biosynthesis in Capnocytophaga canimorsus Cc5
Subsystem of KBase model GCF_000220625.1, a genome-scale metabolic model of Capnocytophaga canimorsus Cc5. It holds 5 reactions and 5 genes.
The model file names no subsystems; reactions are grouped by the subsystem or pathway that their identifiers have in BiGG, VMH, KEGG or MetaCyc, so a group may be only a fragment of its pathway.

- Glucose-1-phosphate + TTP <=> PPi + dTDPglucose in the cytosol. dTTP:alpha-D-glucose-1-phosphate thymidylyltransferase (EC 2.7.7.24), encoded by CCAN_RS11075.
- dTDPglucose => H2O + dTDP-4-oxo-6-deoxy-D-glucose in the cytosol. dTDPglucose 4,6-hydro-lyase (EC 4.2.1.46), encoded by CCAN_RS10965 and CCAN_RS10745.
- dTDP-4-oxo-6-deoxy-D-glucose <=> dTDP-4-oxo-L-rhamnose in the cytosol. dTDP-4-dehydro-6-deoxy-D-glucose 3,5-epimerase (EC 5.1.3.13), encoded by CCAN_RS11085.
- NADP + dTDP-rhamnose <=> NADPH + H+ + dTDP-4-oxo-L-rhamnose in the cytosol. dTDP-6-deoxy-L-mannose:NADP+ 4-oxidoreductase (EC 1.1.1.133), encoded by CCAN_RS11090.
- ATP + D-Glucose => ADP + H+ + D-glucose-6-phosphate in the cytosol. ATP:D-glucose 6-phosphotransferase (EC 2.7.1.1, 2.7.1.2), no gene assigned.

Genes: CCAN_RS11085, CCAN_RS10965, CCAN_RS10745, CCAN_RS11075, CCAN_RS11090